recon2 (ImNotaGit/MTA): Tetrahydrobiopterin metabolism
Organism: Homo sapiens
27 reactions and 21 genes.

1. GTP cyclohydrolase I (GTPCI), EC 3.5.4.16
   H2O + GTP => H+ + Formate + 7,8-dihydroneopterin 3'-triphosphate(4-)  (cytosol)
   Genes: GCH1
   Evidence: PMID 10727395
   Note: The reaction involves hydrolysis of two C-N bonds and isomerization of the pentose unit; the recyclization may be non-enzymic

2. 6-pyruvoyltetrahydropterin synthase (PTHPS), EC 4.2.3.12
   7,8-dihydroneopterin 3'-triphosphate(4-) => triphosphate(5-) + 6-pyruvoyl-5,6,7,8-tetrahydropterin  (cytosol)
   Genes: PTS
   Evidence: PMID 10727395
   Note: Formery EC 4.6.1.10; New EC 4.2.3.12 catalyses triphosphate elimination and an intramolecular redox reaction in the presence of Mg2+. It has been identified in human liver. The product is 6-pyruvoyltetrahydrobiopterin

3. sepiapterin reductase (SPR), EC 1.1.1.153
   2 H+ + 2 NADPH + 6-pyruvoyl-5,6,7,8-tetrahydropterin => 2 NADP+ + 5,6,7,8-tetrahydrobiopterin  (cytosol)
   Genes: SPR
   Evidence: PMID 10727395

4. L-Phenylalanine,tetrahydrobiopterin:oxygen oxidoreductase (4-hydroxylating) Phenylalanine, tyrosine and tryptophan biosynthesis EC:1.14.16.1 (r0399)
   O2 + 5,6,7,8-tetrahydrobiopterin + L-phenylalanine <=> H2O + 6,7-dihydrobiopterin + L-tyrosine  (cytosol)
   Genes: (OGDH) or (OGDHL)
   Evidence: PMID 3298976, 4074362

5. 6,7-dihydropteridine reductase (DHPR), EC 1.6.99.7
   H+ + NADH + 6,7-dihydrobiopterin => NAD+ + 5,6,7,8-tetrahydrobiopterin  (cytosol)
   Genes: QDPR
   Evidence: PMID 10727395

6. L-Tryptophan,tetrahydrobiopterin:oxygen oxidoreductase (5-hydroxylating) Tryptophan metabolism EC:1.14.16.4 (r0403)
   O2 + 5,6,7,8-tetrahydrobiopterin + L-tryptophan <=> H2O + 5-hydroxy-L-tryptophan + 6,7-dihydrobiopterin  (cytosol)
   Genes: (BCKDHB) or (TMEM91)

7. 6,7-dihydropteridine reduction (DHPR2)
   5-Methyltetrahydrofolate + 6,7-dihydrobiopterin => H+ + 5,6,7,8-tetrahydrobiopterin + 5,10-Methylenetetrahydrofolate  (cytosol)
   Evidence: PMID 3735413

8. NADPH:6,7-dihydropteridine oxidoreductase Folate biosynthesis EC:1.5.1.34 (r0398)
   H+ + NADPH + 6,7-dihydrobiopterin => NADP+ + 5,6,7,8-tetrahydrobiopterin  (cytosol)
   Genes: (PDHA1) or (PDHA2) or (PDHB)
   Evidence: PMID 7317032

9. 6-Lactoyl-5,6,7,8-tetrahydropterin:NADP+ 2-oxidoreductase Folate biosynthesis EC:1.1.1.220 (r0673)
   H+ + NADPH + 6-pyruvoyl-5,6,7,8-tetrahydropterin => NADP+ + 6-Lactoyl-5,6,7,8-tetrahydropterin  (cytosol)
   Evidence: PMID 1883349, 2511841

10. Tetrahydrobiopterin:NADP+ oxidoreductase Folate biosynthesis EC:1.1.1.153 (r0402)
   H+ + NADPH + 6-Lactoyl-5,6,7,8-tetrahydropterin => NADP+ + 5,6,7,8-tetrahydrobiopterin  (cytosol)
   Genes: SLC25A1
   Evidence: PMID 1883349

11. 2-Amino-4-hydroxy-6-(erythro-1,2,3-trihydroxypropyl) dihydropteridine triphosphate 7,8-8,9-dihydrolase Folate biosynthesis EC:3.5.4.16 (r0708)
   H2O + 4 H+ + 7,8-dihydroneopterin 3'-triphosphate(4-) => 2,5-Diamino-6-(5-triphosphoryl-3,4-trihydroxy-2-oxopentyl)- amino-4-oxopyrimidine  (cytosol)
   Genes: (ECHS1) or (EHHADH) or (HADHA)
   Evidence: PMID 10727395 Closed in the default model.

12. GTP cyclohydrolase I, nuclear (GTPCIn), EC 3.5.4.16
   H2O + GTP => H+ + Formate + 7,8-dihydroneopterin 3'-triphosphate(4-)  (nucleus)
   Genes: GCH1
   Evidence: PMID 10727395
   Note: The reaction involves hydrolysis of two C-N bonds and isomerization of the pentose unit; the recyclization may be non-enzymic

13. 6-pyruvoyltetrahydropterin synthase, nuclear (PTHPSn), EC 4.2.3.12
   7,8-dihydroneopterin 3'-triphosphate(4-) => triphosphate(5-) + 6-pyruvoyl-5,6,7,8-tetrahydropterin  (nucleus)
   Genes: PTS
   Evidence: PMID 10727395
   Note: Formery EC 4.6.1.10; New EC 4.2.3.12 catalyses triphosphate elimination and an intramolecular redox reaction in the presence of Mg2+. It has been identified in human liver. The product is 6-pyruvoyltetrahydrobiopterin

14. sepiapterin reductase, nuclear (SPRn), EC 1.1.1.153
   2 H+ + 6-pyruvoyl-5,6,7,8-tetrahydropterin + 2 NADPH => 2 NADP+ + 5,6,7,8-tetrahydrobiopterin  (nucleus)
   Genes: SPR
   Evidence: PMID 10727395, 14729142

15. r0709, EC 3.5.4.16
   H2O + 4 H+ + 7,8-dihydroneopterin 3'-triphosphate(4-) => 2,5-Diamino-6-(5-triphosphoryl-3,4-trihydroxy-2-oxopentyl)- amino-4-oxopyrimidine  (nucleus)
   Genes: (ECHS1) or (EHHADH) or (HADHA)
   Evidence: PMID 10727395 Closed in the default model.

16. Tetrahydrobiopterin-4a-carbinolamine dehydratase (THBPT4ACAMDASE), EC 4.2.1.96
   4a-hydroxytetrahydrobiopterin => H2O + 6,7-dihydrobiopterin  (cytosol)
   Genes: (PCBD1) or (PCBD1)
   Evidence: PMID 10727395
   Note: SAB  based on PMID 10727395

17. GTP 7,8-8,9-dihydrolase Folate biosynthesis EC:3.5.4.16 (r0120)
   H2O + 4 H+ + GTP => Formamidopyrimidine nucleoside triphosphate  (cytosol)
   Genes: ITPA
   Evidence: PMID 10727395 Closed in the default model.

18. r0121, EC 3.5.4.16
   H2O + 4 H+ + GTP => Formamidopyrimidine nucleoside triphosphate  (nucleus)
   Genes: GCH1
   Evidence: PMID 10727395 Closed in the default model.

19. r0776, EC 3.5.4.16
   H2O + Formamidopyrimidine nucleoside triphosphate => 5 H+ + Formate + 2,5-Diaminopyrimidine nucleoside triphosphate  (nucleus)
   Genes: (ECHS1) or (EHHADH) or (HADHA)
   Evidence: PMID 10727395 Closed in the default model.

20. r0778, EC 3.5.4.16
   4 H+ + 2,5-Diaminopyrimidine nucleoside triphosphate => 2,5-Diamino-6-(5-triphosphoryl-3,4-trihydroxy-2-oxopentyl)- amino-4-oxopyrimidine  (nucleus)
   Genes: (EHHADH) or (HADH) or (HADHA) or (HSD17B10) or (HSD17B4)
   Evidence: PMID 10727395 Closed in the default model.

21. GTP 7,8-8,9-dihydrolase Folate biosynthesis EC:3.5.4.16 (r0777)
   4 H+ + 2,5-Diaminopyrimidine nucleoside triphosphate => 2,5-Diamino-6-(5-triphosphoryl-3,4-trihydroxy-2-oxopentyl)- amino-4-oxopyrimidine  (cytosol)
   Genes: (ECHS1) or (EHHADH) or (HADHA)
   Evidence: PMID 10727395 Closed in the default model.

22. RE0830 (RE0830C), EC 4.2.1.96
   4a-hydroxytetrahydrobiopterin <=> H2O + quinonoid dihydrobiopterin  (cytosol)
   Evidence: PMID 10727395, 1355046, 1988938

23. RE2660 (RE2660C)
   O2'-4a-cyclic-tetrahydrobiopterin <=> quinonoid dihydrobiopterin  (cytosol)
   Evidence: PMID 9647871

24. RE0830 (RE0830N), EC 4.2.1.96
   4a-hydroxytetrahydrobiopterin <=> H2O + quinonoid dihydrobiopterin  (nucleus)
   Genes: (PCBD1) or (PCBD2)
   Evidence: PMID 10727395, 1355046, 1988938

25. RE2660 (RE2660N), EC 4.2.1.96
   O2'-4a-cyclic-tetrahydrobiopterin <=> quinonoid dihydrobiopterin  (nucleus)
   Genes: (PCBD1) or (PCBD2)
   Evidence: PMID 8921004

26. RE1709 (RE1709C), EC 4.2.1.96
   4a-hydroxytetrahydrobiopterin <=> H2O + O2'-4a-cyclic-tetrahydrobiopterin  (cytosol)
   Evidence: PMID 10727395, 8921004

27. RE1709 (RE1709N), EC 4.2.1.96
   4a-hydroxytetrahydrobiopterin <=> H2O + O2'-4a-cyclic-tetrahydrobiopterin  (nucleus)
   Genes: (PCBD1) or (PCBD2)
   Evidence: PMID 10727395, 8921004